KBase model GCF_001677275.1: Fatty acid elongation
Organism: Vibrio breoganii
18 reactions and 6 genes.
The model file names no subsystems; reactions are grouped by the subsystem or pathway that their identifiers have in BiGG, VMH, KEGG or MetaCyc, so a group may be only a fragment of its pathway.

1. (S)-3-Hydroxyhexadecanoyl-CoA:NAD+ oxidoreductase, EC 1.1.1.211, 1.1.1.35
   NAD + (S)-3-Hydroxyhexadecanoyl-CoA <=> NADH + H+ + 3-Oxopalmitoyl-CoA  (cytosol)
   Genes: A6E01_RS12975 and A6E01_RS08575
   KEGG R04737

2. myristoyl-CoA:acetylCoA C-myristoyltransferase, EC 2.3.1.155, 2.3.1.16
   Acetyl-CoA + Myristoyl-CoA <=> CoA + 3-Oxopalmitoyl-CoA  (cytosol)
   Genes: A6E01_RS08580 and A6E01_RS12980
   KEGG R03991

3. Hexanoyl-CoA:acetyl-CoA C-acyltransferase, EC 2.3.1.16
   Acetyl-CoA + Hexanoyl-CoA <=> CoA + 3-Oxooctanoyl-CoA  (cytosol)
   Genes: A6E01_RS08580 and A6E01_RS12980
   KEGG R04747

4. (S)-Hydroxyoctanoyl-CoA:NAD+ oxidoreductase, EC 1.1.1.211, 1.1.1.35
   NAD + (S)-Hydroxyoctanoyl-CoA <=> NADH + H+ + 3-Oxooctanoyl-CoA  (cytosol)
   Genes: A6E01_RS12975 and A6E01_RS08575
   KEGG R04745

5. (S)-Hydroxydecanoyl-CoA hydro-lyase, EC 4.2.1.17, 4.2.1.74
   (S)-Hydroxydecanoyl-CoA <=> H2O + (2E)-Decenoyl-CoA  (cytosol)
   Genes: A6E01_RS08575 and A6E01_RS12975 and A6E01_RS13440 and A6E01_RS07795
   KEGG R04744

6. (S)-3-Hydroxydodecanoyl-CoA hydro-lyase, EC 4.2.1.17, 4.2.1.74
   (S)-3-Hydroxydodecanoyl-CoA <=> H2O + (2E)-Dodecenoyl-CoA  (cytosol)
   Genes: A6E01_RS13440 and A6E01_RS12975 and A6E01_RS08575 and A6E01_RS07795
   KEGG R04170

7. (S)-3-Hydroxytetradecanoyl-CoA:NAD+ oxidoreductase, EC 1.1.1.211, 1.1.1.35
   NAD + (S)-3-Hydroxytetradecanoyl-CoA <=> NADH + H+ + 3-Oxotetradecanoyl-CoA  (cytosol)
   Genes: A6E01_RS12975 and A6E01_RS08575
   KEGG R04739

8. Lauroyl-CoA:acetyl-CoA C-acyltransferase, EC 2.3.1.16
   Acetyl-CoA + Lauroyl-CoA <=> CoA + 3-Oxotetradecanoyl-CoA  (cytosol)
   Genes: A6E01_RS08580 and A6E01_RS12980
   KEGG R03858

9. (S)-3-Hydroxyhexadecanoyl-CoA hydro-lyase, EC 4.2.1.17, 4.2.1.74
   (S)-3-Hydroxyhexadecanoyl-CoA <=> H2O + (2E)-Hexadecenoyl-CoA  (cytosol)
   Genes: A6E01_RS08575 and A6E01_RS12975 and A6E01_RS13440 and A6E01_RS07795
   KEGG R04738

10. (S)-Hydroxydecanoyl-CoA:NAD+ oxidoreductase, EC 1.1.1.211, 1.1.1.35
   NAD + (S)-Hydroxydecanoyl-CoA <=> NADH + H+ + 3-Oxodecanoyl-CoA  (cytosol)
   Genes: A6E01_RS12975 and A6E01_RS08575
   KEGG R04743

11. Octanoyl-CoA:acetyl-CoA C-acyltransferase, EC 2.3.1.16
   Acetyl-CoA + Octanoyl-CoA <=> CoA + 3-Oxodecanoyl-CoA  (cytosol)
   Genes: A6E01_RS08580 and A6E01_RS12980
   KEGG R03778

12. (S)-Hydroxyoctanoyl-CoA hydro-lyase, EC 4.2.1.17, 4.2.1.74
   (S)-Hydroxyoctanoyl-CoA <=> H2O + (2E)-Octenoyl-CoA  (cytosol)
   Genes: A6E01_RS08575 and A6E01_RS12975 and A6E01_RS13440 and A6E01_RS07795
   KEGG R04746

13. Decanoyl-CoA:acetyl-CoA C-acyltransferase, EC 2.3.1.16
   Acetyl-CoA + Decanoyl-CoA <=> CoA + 3-Oxododecanoyl-CoA  (cytosol)
   Genes: A6E01_RS08580 and A6E01_RS12980
   KEGG R04742

14. (S)-3-Hydroxydodecanoyl-CoA:NAD+ oxidoreductase, EC 1.1.1.211, 1.1.1.35
   NAD + (S)-3-Hydroxydodecanoyl-CoA <=> NADH + H+ + 3-Oxododecanoyl-CoA  (cytosol)
   Genes: A6E01_RS12975 and A6E01_RS08575
   KEGG R04741

15. (S)-Hydroxyhexanoyl-CoA:NAD+ oxidoreductase, EC 1.1.1.211, 1.1.1.35
   NAD + (S)-Hydroxyhexanoyl-CoA <=> NADH + H+ + 3-Oxohexanoyl-CoA  (cytosol)
   Genes: A6E01_RS12975 and A6E01_RS08575
   KEGG R04748

16. butanoyl-CoA:acetyl-CoA C-butanoyltransferase, EC 2.3.1.16, 2.3.1.9
   Acetyl-CoA + Butyryl-CoA <=> CoA + 3-Oxohexanoyl-CoA  (cytosol)
   Genes: (A6E01_RS08580 and A6E01_RS12980) or (A6E01_RS08580 and A6E01_RS12980)
   KEGG R01177

17. (S)-3-Hydroxytetradecanoyl-CoA hydro-lyase, EC 4.2.1.17, 4.2.1.74
   (S)-3-Hydroxytetradecanoyl-CoA <=> H2O + (2E)-Tetradecenoyl-CoA  (cytosol)
   Genes: A6E01_RS12975 and A6E01_RS13440 and A6E01_RS08575 and A6E01_RS07795
   KEGG R04740

18. (S)-Hydroxyhexanoyl-CoA hydro-lyase, EC 4.2.1.-, 4.2.1.17, 4.2.1.74
   (S)-Hydroxyhexanoyl-CoA => H2O + (2E)-Hexenoyl-CoA  (cytosol)
   KEGG R04749

Genes: A6E01_RS12975, A6E01_RS08575, A6E01_RS08580, A6E01_RS12980, A6E01_RS13440, A6E01_RS07795